Cofactor and Prosthetic Group Biosynthesis in Burkholderia gladioli
Subsystem of Burkholderia.gladioli_7_model (LanCong07/maize), a genome-scale metabolic model of Burkholderia gladioli. It holds 12 reactions.
The model file names no subsystems; reactions are grouped by the subsystem or pathway that their identifiers have in BiGG, VMH, KEGG or MetaCyc, so a group may be only a fragment of its pathway.

1. 4-amino-2-methyl-5-phosphomethylpyrimidine synthetase (AMPMS2)
   5-amino-1-(5-phospho-D-ribosyl)imidazole + H2O + NAD+ → 4-Amino-2-methyl-5-phosphomethylpyrimidine + 2 Formate + 3 H+ + NADH  (cytosol)

2. Phosphomethylpyrimidine kinase (PMPK), EC 2.7.4.7
   4-Amino-2-methyl-5-phosphomethylpyrimidine + ATP → 2-Methyl-4-amino-5-hydroxymethylpyrimidine diphosphate + ADP  (cytosol)

3. Thiamine-phosphate diphosphorylase (TMPPP), EC 2.5.1.3
   2-Methyl-4-amino-5-hydroxymethylpyrimidine diphosphate + 4-Methyl-5-(2-phosphoethyl)-thiazole + H+ → Diphosphate + Thiamin monophosphate  (cytosol)

4. Thiamine-phosphate kinase (TMPK), EC 2.7.4.16
   ATP + Thiamin monophosphate → ADP + Thiamine diphosphate  (cytosol)

5. Chorismate pyruvate lyase (CHRPL), EC 4.1.3.40
   Chorismate → 4-Hydroxybenzoate + Pyruvate  (cytosol)

6. 1-deoxy-D-xylulose 5-phosphate synthase (DXPS), EC 2.2.1.7
   Glyceraldehyde 3-phosphate + H+ + Pyruvate → CO2 + 1-deoxy-D-xylulose 5-phosphate  (cytosol)

7. Isopentenyl-diphosphate D-isomerase (IPDDI), EC 5.3.3.2
   Isopentenyl diphosphate ⇌ Dimethylallyl diphosphate  (cytosol)

8. Dimethylallyltranstransferase (DMATT), EC 2.5.1.1
   Dimethylallyl diphosphate + Isopentenyl diphosphate → Geranyl diphosphate + Diphosphate  (cytosol)

9. Geranyltranstransferase (GRTT), EC 2.5.1.10
   Geranyl diphosphate + Isopentenyl diphosphate → Farnesyl diphosphate + Diphosphate  (cytosol)

10. Octaprenyl pyrophosphate synthase (OCTDPS), EC 2.5.1.90
   Farnesyl diphosphate + 5 Isopentenyl diphosphate → All-trans-Octaprenyl diphosphate + 5 Diphosphate  (cytosol)

11. Naphthoate synthase (NPHS), EC 4.1.3.36
   O-Succinylbenzoyl-CoA → CoA + 1,4-Dihydroxy-2-naphthoate  (cytosol)

12. Riboflavin kinase (RBFK), EC 2.7.1.26
   ATP + Riboflavin C17H20N4O6 → ADP + FMN C17H19N4O9P + H+  (cytosol)